One subsystem of Path2Models BMID000000142684, a genome-scale metabolic model of Desulfosporosinus acidiphilus (strain DSM 22704 / JCM 16185 / SJ4): 1 reaction and 2 genes.
The model assigns no subsystems; reactions are grouped by the KEGG pathway of their KEGG reaction, so a group may be only a fragment of its pathway. Arrows are two-way because the pipeline did not curate directions.

1. 2-Hydroxy-5-methyl-cis,cis-muconate 2-Oxo-5-methyl-cis-muconate isomerase, EC 5.3.2.-
   2-Hydroxy-5-methyl-cis,cis-muconate <-> 5-methyl-2-oxo-3-hexene-1,6-dioate  (intracellular)
   Genes: Desaci_0729 or Desaci_1711

Genes: Desaci_0729, Desaci_1711

Subsystem: Xylene degradation